tRNA charging in Haemophilus haemolyticus
Subsystem of Generated by homology with MetaCyc database (JunGeng/Microbiota-D3), a genome-scale metabolic model of Haemophilus haemolyticus. It holds 21 reactions and 22 genes.

1. lysinemdashtRNA ligase (LYSINE--TRNA-LIGASE-RXN), EC 6.1.1.6
   ATP + L-lysine + LYS-tRNAs -> AMP + Charged-LYS-tRNAs + diphosphate  (system)
   Genes: WP_005646493.1

2. valinemdashtRNA ligase (VALINE--TRNA-LIGASE-RXN), EC 6.1.1.9
   ATP + L-valine + VAL-tRNAs -> AMP + Charged-VAL-tRNAs + diphosphate  (system)
   Genes: WP_005645358.1

3. histidinemdashtRNA ligase (HISTIDINE--TRNA-LIGASE-RXN), EC 6.1.1.21
   ATP + L-histidine + HIS-tRNAs -> AMP + Charged-HIS-tRNAs + diphosphate  (system)
   Genes: WP_005645214.1

4. threoninemdashtRNA ligase (THREONINE--TRNA-LIGASE-RXN), EC 6.1.1.3
   ATP + L-threonine + THR-tRNAs -> AMP + Charged-THR-tRNAs + diphosphate  (system)
   Genes: thrS [WP_005644716.1]

5. glutamatemdashtRNA ligase;glutamyl-tRNAGlu synthetase (GLURS-RXN), EC 6.1.1.17
   ATP + L-glutamate + GLT-tRNAs -> AMP + Charged-GLT-tRNAs + diphosphate  (system)
   Genes: WP_005644447.1

6. asparaginemdashtRNA ligase;asparaginyl-tRNA synthetase (ASPARAGINE--TRNA-LIGASE-RXN), EC 6.1.1.22
   L-asparagine + ASN-tRNAs + ATP -> AMP + Charged-ASN-tRNAs + diphosphate  (system)
   Genes: WP_005644835.1

7. methioninemdashtRNA ligase (METHIONINE--TRNA-LIGASE-RXN), EC 6.1.1.10
   ATP + ALA-tRNAs + L-methionine -> AMP + Charged-MET-tRNAs + diphosphate  (system)
   Genes: WP_005646612.1

8. isoleucinemdashtRNA ligase (ISOLEUCINE--TRNA-LIGASE-RXN), EC 6.1.1.5
   ATP + L-isoleucine + ILE-tRNAs -> AMP + Charged-ILE-tRNAs + diphosphate  (system)
   Genes: WP_005646794.1

9. tryptophanmdashtRNA ligase (TRYPTOPHAN--TRNA-LIGASE-RXN), EC 6.1.1.2
   ATP + L-tryptophan + TRP-tRNAs -> AMP + Charged-TRP-tRNAs + diphosphate  (system)
   Genes: WP_005636075.1

10. glutaminyl-tRNA synthetase;glutaminemdashtRNA ligase (GLUTAMINE--TRNA-LIGASE-RXN), EC 6.1.1.18
   ATP + L-glutamine + GLN-tRNAs -> AMP + Charged-GLN-tRNAs + diphosphate  (system)
   Genes: WP_005645415.1

11. aspartyl-tRNAAsp synthetase;aspartatemdashtRNA ligase;aspartyl-tRNA synthetase (ASPARTATE--TRNA-LIGASE-RXN), EC 6.1.1.12
   ASP-tRNAs + ATP + L-aspartate -> AMP + Charged-ASP-tRNAs + diphosphate  (system)
   Genes: WP_005645238.1

12. methioninemdashtRNA ligase (RXN-16165), EC 6.1.1.10
   ATP + ALA-tRNAs + L-methionine -> AMP + L-methionyl-tRNA(fMet) + diphosphate  (system)
   Genes: WP_005646612.1

13. alaninemdashtRNA ligase (ALANINE--TRNA-LIGASE-RXN), EC 6.1.1.7
   ALA-tRNAs + ATP + L-alanine -> AMP + Charged-ALA-tRNAs + diphosphate  (system)
   Genes: WP_005644623.1

14. phenylalaninemdashtRNA ligase (PHENYLALANINE--TRNA-LIGASE-RXN), EC 6.1.1.20
   ATP + L-phenylalanine + PHE-tRNAs -> AMP + Charged-PHE-tRNAs + diphosphate  (system)
   Genes: WP_005637840.1 or WP_005644831.1

15. leucinemdashtRNA ligase (LEUCINE--TRNA-LIGASE-RXN), EC 6.1.1.4
   ATP + L-leucine + LEU-tRNAs -> AMP + Charged-LEU-tRNAs + diphosphate  (system)
   Genes: WP_005645664.1

16. tyrosinemdashtRNA ligase (TYROSINE--TRNA-LIGASE-RXN), EC 6.1.1.1
   ATP + L-tyrosine + TYR-tRNAs -> AMP + Charged-TYR-tRNAs + diphosphate  (system)
   Genes: WP_005644718.1

17. glycinemdashtRNA ligase (GLYCINE--TRNA-LIGASE-RXN), EC 6.1.1.14
   ATP + glycine + GLY-tRNAs -> AMP + Charged-GLY-tRNAs + diphosphate  (system)
   Genes: glyQ [WP_005628151.1] or WP_005644524.1

18. L-serine:tRNASer ligase (AMP-forming);seryl-tRNAser synthetase (SERINE--TRNA-LIGASE-RXN), EC 6.1.1.11
   ATP + L-serine + SER-tRNAs -> AMP + Charged-SER-tRNAs + diphosphate  (system)
   Genes: WP_005646633.1

19. cysteinemdashtRNA ligase (CYSTEINE--TRNA-LIGASE-RXN), EC 6.1.1.16
   ATP + L-cysteine + CYS-tRNAs -> AMP + Charged-CYS-tRNAs + diphosphate  (system)
   Genes: WP_005646049.1

20. argininemdashtRNA ligase (ARGININE--TRNA-LIGASE-RXN), EC 6.1.1.19
   L-arginine + ARG-tRNAs + ATP -> AMP + Charged-ARG-tRNAs + diphosphate  (system)
   Genes: WP_005644861.1

21. prolinemdashtRNA ligase (PROLINE--TRNA-LIGASE-RXN), EC 6.1.1.15
   ATP + L-proline + PRO-tRNAs -> AMP + Charged-PRO-tRNAs + diphosphate  (system)
   Genes: WP_005646180.1